One subsystem of AGORA2 Escherichia coli KTE66, a genome-scale metabolic model of Escherichia coli KTE66, version 2.01: 86 reactions and 75 genes.

- 2,3-cyclic UMP(1-) + H2O => 3-UMP(2-) + H+ in the cytosol. 2,3-Cyclic UMP 3-nucleotidohydrolase (EC 3.1.4.16), encoded by A1U5_RS22690. MetaNetX MNXR34.
- 2,3-Cyclic CMP + H2O => 3-cmp + H+ in the cytosol. 2,3-Cyclic CMP 3-nucleotidohydrolase (EC 3.1.4.16), encoded by A1U5_RS22690. MetaNetX MNXR35.
- 2,3-Cyclic AMP + H2O => 3-AMP(2-) + H+ in the cytosol. 2,3-Cyclic AMP 3-nucleotidohydrolase (EC 3.1.4.16), encoded by A1U5_RS22690. MetaNetX MNXR36.
- 2,3-Cyclic GMP + H2O => 3-GMP + H+ in the cytosol. 2,3-Cyclic GMP 3-nucleotidohydrolase (EC 3.1.4.16), encoded by A1U5_RS22690. MetaNetX MNXR37.
- AMP + ATP <=> 2 ADP in the cytosol. Adenylate Kinase (EC 2.7.4.3), encoded by 1182673.3.857_17.peg. Rhea 12976; KEGG R00127; MetaNetX MNXR95450.
- AMP + GTP <=> ADP + GDP in the cytosol. Adentylate Kinase (GTP) (EC 2.7.4.10, 2.7.4.4), encoded by 1182673.3.857_17.peg. MetaNetX MNXR95452.
- ATP => 3,5-cyclic AMP(1-) + Diphosphate in the cytosol. Adenylate Cyclase (EC 4.6.1.1), encoded by (A1U5_RS01730 or WP_000281696.1 or A1U5_RS05425) or (WP_000281696.1 or A1U5_RS01730 or A1U5_RS05425). Rhea 15392; KEGG R00089; MetaNetX MNXR95444.
- 3,5-cyclic AMP(1-) + H2O => AMP + H+ in the cytosol. 3, 5-Cyclic-Nucleotide Phosphodiesterase (EC 3.1.4.17, 3.1.4.53), encoded by A1U5_RS05525. Rhea 25280; KEGG R00191; MetaNetX MNXR95886.
- ADPribose + H2O => AMP + 2 H+ + alpha-D-Ribose 5-phosphate in the cytosol. ADPribose Diphosphatase (EC 3.6.1.13), encoded by A1U5_RS05515 or WP_000917117.1. MetaNetX MNXR95480.
- AMP + H2O => Adenine + alpha-D-Ribose 5-phosphate in the cytosol. AMP nucleosidase (EC 3.2.2.4), encoded by WP_001060213.1 or A1U5_RS11955. MetaNetX MNXR68363.
- Adenine + H2O + H+ => Hypoxanthine + Ammonium in the cytosol. adenine deaminase (EC 3.5.4.2), encoded by WP_001560149.1 or A1U5_RS02410. Rhea 23691; KEGG R01244; MetaNetX MNXR95443.
- H2O + Hypoxanthine + NAD+ => H+ + NADH + Xanthine in the cytosol. hypoxanthine dehydrogenase (EC 1.17.1.4), encoded by A1U5_RS20480 or A1U5_RS07150 or A1U5_RS07145 or A1U5_RS07140. Rhea 24673; KEGG R01768; MetaNetX MNXR100747.
- phosphate + xanthosine <=> alpha-D-Ribose 1-phosphate + Xanthine in the cytosol. Purine-Nucleoside Phosphorylase (Xanthosine) (EC 2.4.2.-, 2.4.2.1), encoded by A1U5_RS22015 or A1U5_RS09760 or (WP_001559558.1 or WP_000224877.1). Rhea 27641; KEGG R02297; MetaNetX MNXR103349.
- Adenosine + phosphate <=> Adenine + alpha-D-Ribose 1-phosphate in the cytosol. Purine-Nucleoside Phosphorylase (Adenosine) (EC 2.4.2.1), encoded by A1U5_RS22015 or A1U5_RS09760 or (WP_000224877.1 or WP_001559558.1). Rhea 27645; KEGG R01561; MetaNetX MNXR103343.
- P(1),P(4)-bis(5-adenosyl) tetraphosphate(4-) + H2O => 2 ADP + 2 H+ in the cytosol. Ap4A hydrolase (EC 3.6.1.41), encoded by A1U5_RS21640. MetaNetX MNXR734.
- H2O + adenosine 3,5-bismonophosphate(4-) => AMP + phosphate in the cytosol. 3, 5-Bisphosphate Nucleotidase (EC 3.1.3.7, 3.1.3.97), encoded by A1U5_RS22685. Rhea 10043; KEGG R00188; MetaNetX MNXR96321.
- 3,5-Cyclic nucleotide + H2O <=> Nucleoside 5-phosphate in the cytosol. 3,5-Cyclic-nucleotide 5-nucleotidohydrolase, encoded by A1U5_RS05525.
- ATP + Cytidine => ADP + CMP + H+ in the cytosol. ATPcytidine 5-Phosphotransferase (EC 2.7.1.213, 2.7.1.48), encoded by A1U5_RS11605 or WP_001295424.1 or (A1U5_RS07530 or WP_001559722.1). Rhea 24677; KEGG R00513; MetaNetX MNXR97041.
- Cytidine + GTP => CMP + GDP + H+ in the cytosol. cytidine kinase (GTP) (EC 2.7.1.213, 2.7.1.48), encoded by A1U5_RS11605 or WP_001295424.1 or (A1U5_RS07530 or WP_001559722.1). Rhea 28165; KEGG R00517; MetaNetX MNXR97042.
- ATP + CMP <=> ADP + CDP in the cytosol. Cytidylate Kinase (CMP) (EC 2.7.4.14, 2.7.4.25), encoded by A1U5_RS17340 or WP_000125016.1. Rhea 11603; KEGG R00512; MetaNetX MNXR97047.
- AMP + CTP <=> ADP + CDP in the cytosol. adenylate kinase (CTP), encoded by 1182673.3.857_17.peg.
- ATP + CDP <=> ADP + CTP in the cytosol. Nucleoside-Diphosphate Kinase (ATP:CDP) (EC 2.7.4.6), encoded by A1U5_RS09000 or WP_000963837.1. Rhea 25240; KEGG R00570; MetaNetX MNXR101936.
- CTP + H2O + H+ => Ammonium + UTP in the cytosol. dCTP deaminase (EC 3.5.4.13), encoded by WP_001234777.1 or A1U5_RS11610. MetaNetX MNXR82167.
- ATP + Ammonium + UTP => ADP + CTP + 2 H+ + phosphate in the cytosol. CTP Synthase (NH3) (EC 6.3.4.2), encoded by A1U5_RS07635 or (WP_000207680.1 or A1U5_RS04870). Rhea 16600; KEGG R00571; MetaNetX MNXR96944.
- CTP + Reduced thioredoxin => dCTP + H2O + Oxidized thioredoxin in the cytosol. ribonucleoside-triphosphate reductase (CTP) (EC 1.17.4.2), encoded by A1U5_RS22565. KEGG R02022; MetaNetX MNXR104076.
- AMP + dCTP <=> ADP + dCDP in the cytosol. adenylate kinase (dCTP), encoded by 1182673.3.857_17.peg.
- ATP + dCMP <=> ADP + dCDP in the cytosol. Cytidylate Kinase (dCMP) (EC 2.7.4.13, 2.7.4.14, 2.7.4.25), encoded by WP_000125016.1 or A1U5_RS17340. Rhea 25097; KEGG R01665; MetaNetX MNXR97053.
- ATP + dCDP <=> ADP + dCTP in the cytosol. Nucleoside-Diphosphate Kinase (ATP:dCDP) (EC 2.7.4.6), encoded by A1U5_RS09000 or WP_000963837.1. Rhea 27681; KEGG R02326; MetaNetX MNXR101939.
- dCTP + H2O + H+ => dUTP + Ammonium in the cytosol. dCTP deaminase (EC 3.5.4.13), encoded by A1U5_RS11610 or WP_001234777.1. Rhea 22683; KEGG R02325; MetaNetX MNXR97201.
- AMP + dUTP <=> ADP + dUDP in the cytosol. adenylate kinase (dUTP), encoded by 1182673.3.857_17.peg.
- ATP + dUDP <=> ADP + dUTP in the cytosol. Nucleoside-Diphosphate Kinase (ATP:dUDP) (EC 2.7.4.6), encoded by A1U5_RS09000 or WP_000963837.1. Rhea 28585; KEGG R02331; MetaNetX MNXR101938.
- ATP + dUMP <=> ADP + dUDP in the cytosol. ATP:dUMP Phosphotransferase (EC 3.2.1.18), encoded by A1U5_RS02555 or WP_001295237.1 or A1U5_RS00280. MetaNetX MNXR70065.
- Cytidine + UTP => CMP + H+ + UDP in the cytosol. UTPcytidine 5-phosphotransferase (EC 2.7.1.48), encoded by A1U5_RS11605 or WP_001295424.1 or (WP_001559722.1 or A1U5_RS07530). MetaNetX MNXR73672.
- ATP + UDP <=> ADP + UTP in the cytosol. Nucleoside-Diphosphate Kinase (ATP:UDP) (EC 2.7.4.6), encoded by 1182673.3.3069_16.peg. Rhea 25101; KEGG R00156; MetaNetX MNXR101935.
- Reduced thioredoxin + UTP => dUTP + H2O + Oxidized thioredoxin in the cytosol. ribonucleoside-triphosphate reductase (UTP) (EC 1.17.4.2), encoded by A1U5_RS22565. KEGG R02023; MetaNetX MNXR104079.
- AMP + UTP <=> ADP + UDP in the cytosol. Uridine triphosphate:AMP phosphotransferase (EC 2.7.4.10), encoded by 1182673.3.857_17.peg. MetaNetX MNXR73615.
- CDP + Reduced thioredoxin => dCDP + H2O + Oxidized thioredoxin in the cytosol. Ribonucleoside-Diphosphate Reductase (CDP) (EC 1.17.4.1), encoded by A1U5_RS10800 or (A1U5_RS08120 and A1U5_RS08110 and A1U5_RS08115) or A1U5_RS10805. KEGG R02024; MetaNetX MNXR104064.
- ATP + dGMP <=> ADP + dGDP in the cytosol. Deoxyguanylate Kinase (dGMP:ATP) (EC 2.7.4.12, 2.7.4.13, 2.7.4.8), encoded by (A1U5_RS02555 or WP_001295237.1 or A1U5_RS00280) or WP_001558704.1 or (WP_001295237.1 or A1U5_RS02555 or A1U5_RS00280). Rhea 12700; KEGG R02090; MetaNetX MNXR97320.
- AMP + dGTP <=> ADP + dGDP in the cytosol. adenylate kinase (dGTP), encoded by 1182673.3.857_17.peg.
- ATP + dGDP <=> ADP + dGTP in the cytosol. Nucleoside-Diphosphate Kinase (ATP:dGDP) (EC 2.7.4.6), encoded by A1U5_RS09000 or WP_000963837.1. Rhea 27693; KEGG R01857; MetaNetX MNXR96118.
- dGTP + H2O => Deoxyguanosine + triphosphate(5-) in the cytosol. Nucleoside triphosphate tripolyhydrolase (EC 3.1.5.1), encoded by WP_000057068.1. MetaNetX MNXR69563.
- AMP + triphosphate(5-) <=> ADP + Diphosphate in the cytosol. adenylate kinase (Inorganic triphosphate) (EC 2.7.4.3), encoded by A1U5_RS19540 or WP_001220233.1. MetaNetX MNXR480.
- ATP + Deoxyuridine => ADP + dUMP + H+ in the cytosol. Deoxyuridine Kinase (ATP:Deoxyuridine) (EC 2.7.1.145, 2.7.1.21), encoded by (WP_000068076.1 or A1U5_RS15860) or WP_001559712.1. Rhea 28209; KEGG R02099; MetaNetX MNXR97817.
- dUMP + 5,10-Methylenetetrahydrofolate => 7,8-Dihydrofolate + dTMP in the cytosol. Thymidylate Synthase (EC 2.1.1.45), encoded by 1182673.3.3401_20.peg. KEGG R02101; MetaNetX MNXR104889.
- ATP + dTMP => ADP + dTDP in the cytosol. DTMP Kinase (EC 2.7.4.12, 2.7.4.13, 2.7.4.9), encoded by (WP_001257002.1 or A1U5_RS16460) or WP_001558704.1. Rhea 13520; KEGG R02094; MetaNetX MNXR97804.
- AMP + dTTP <=> ADP + dTDP in the cytosol. adenylate kinase (dTTP), encoded by 1182673.3.857_17.peg.
- ATP + dTDP <=> ADP + dTTP in the cytosol. Nucleoside-Diphosphate Kinase (ATP:dTDP) (EC 2.7.4.6), encoded by A1U5_RS09000 or WP_000963837.1. Rhea 27685; KEGG R02093; MetaNetX MNXR101937.
- Deoxyuridine + phosphate <=> 2-Deoxy-D-ribose 1-phosphate + uracil in the cytosol. Deoxyuridine Phosphorylase (EC 2.4.2.1, 2.4.2.2, 2.4.2.3, 2.4.2.4), encoded by A1U5_RS22015 or (WP_000224877.1 or WP_001559558.1). Rhea 22827; KEGG R02484; MetaNetX MNXR97818.
- Guanosine 3-diphosphate 5-triphosphate + H2O => H+ + phosphate + Guanosine 3,5-bis(diphosphate) in the cytosol. guanosine-5-triphosphate,3-diphosphate diphosphatase (EC 3.6.1.40), encoded by WP_001560183.1 or A1U5_RS01875. MetaNetX MNXR69191.
- H2O + Guanosine 3,5-bis(diphosphate) => GDP + Diphosphate in the cytosol. guanosine-3,5-bis(diphosphate) 3-diphosphatase (EC 3.1.7.2), encoded by A1U5_RS02545 or A1U5_RS07625. MetaNetX MNXR69771.
- H2O + Inosine => Hypoxanthine + D-ribose in the cytosol. Inosine hydrolase (EC 3.2.2.8), encoded by A1U5_RS21750 or A1U5_RS11130. MetaNetX MNXR69281.
- ATP + GDP <=> ADP + GTP in the cytosol. Nucleoside-Diphosphate Kinase (ATP:GDP) (EC 2.7.4.6), encoded by A1U5_RS09000 or WP_000963837.1. Rhea 27689; KEGG R00330; MetaNetX MNXR96119.
- ATP + dIDP <=> ADP + dITP(4-) in the cytosol. Nucleoside-Diphosphate Kinase (ATP:DIDP) (EC 2.7.4.6), encoded by WP_000963837.1. Rhea 30942; KEGG R03530; MetaNetX MNXR101934.
- ATP + Nucleoside phosphate <=> ADP + Nucleoside diphosphate in the cytosol. ATP:nucleoside-phosphate phosphotransferase, encoded by A1U5_RS00280 or A1U5_RS02555 or WP_001295237.1.
- dAMP(2-) + H2O => 2-deoxyadenosine + phosphate in the cytosol. 5-Nucleotidase (dAMP) (EC 3.1.3.5, 3.1.3.89), encoded by A1U5_RS19510. Rhea 29374; KEGG R02088; MetaNetX MNXR102036.
- 2-deoxyadenosine + H2O + H+ => Deoxyinosine + Ammonium in the cytosol. Deoxyadenosine Deaminase (EC 3.5.4.4), encoded by A1U5_RS13995 or WP_000567490.1. Rhea 28193; KEGG R02556; MetaNetX MNXR97076.
- AMP + H2O => Adenosine + phosphate in the cytosol. 5-Nucleotidase (AMP) (EC 3.1.3.5), encoded by A1U5_RS19510. Rhea 29378; KEGG R00183; MetaNetX MNXR102037.
- Adenosine + ATP => ADP + AMP + H+ in the cytosol. Adenosine Kinase (EC 2.7.1.20, 2.7.1.74), encoded by WP_001558550.1 or A1U5_RS21385. Rhea 20827; KEGG R00185; MetaNetX MNXR95456.
- dGMP + H2O => Deoxyguanosine + phosphate in the cytosol. 5-Nucleotidase (dGMP) (EC 3.1.3.5, 3.1.3.89), encoded by A1U5_RS19510. Rhea 29382; KEGG R01968; MetaNetX MNXR102038.
- 3,5-cyclic GMP(1-) + H2O => GMP + H+ in the cytosol. 3, 5-Cyclic-Nucleotide Phosphodiesterase (EC 3.1.4.17, 3.1.4.35), encoded by A1U5_RS05525. Rhea 16960; KEGG R01234; MetaNetX MNXR100078.
- ATP + GMP <=> ADP + GDP in the cytosol. Guanylate Kinase (GMP:ATP) (EC 2.7.4.8), encoded by (A1U5_RS00280 or WP_001295237.1 or A1U5_RS02555) or (WP_001295237.1 or A1U5_RS02555 or A1U5_RS00280). Rhea 20783; KEGG R00332; MetaNetX MNXR100144.
- dATP + GMP <=> dADP + GDP in the cytosol. guanylate kinase (GMPdATP) (EC 2.7.4.8), encoded by A1U5_RS02555 or WP_001295237.1 or A1U5_RS00280. MetaNetX MNXR69139.
- AMP + dATP <=> ADP + dADP in the cytosol. adenylate kinase (dATP), encoded by 1182673.3.857_17.peg.
- ATP + dADP <=> ADP + dATP in the cytosol. Nucleoside-Diphosphate Kinase (ATP:dADP) (EC 2.7.4.6), encoded by A1U5_RS09000 or WP_000963837.1. Rhea 27677; KEGG R01137; MetaNetX MNXR101940.
- ATP + dAMP(2-) <=> ADP + dADP in the cytosol. ATP:AMP Phosphotransferase Ec:2.7.4.11, encoded by WP_001220233.1 or A1U5_RS19540. MetaNetX MNXR68634.
- GMP + 2 H+ + NADPH => IMP + NADP+ + Ammonium in the cytosol. GMP Reductase (EC 1.7.1.7), encoded by 1182673.3.468.peg. Rhea 17188; KEGG R01134; MetaNetX MNXR100382.
- L-aspartate + GTP + IMP => N6-(1,2-Dicarboxyethyl)-AMP + GDP + 2 H+ + phosphate in the cytosol. Adenylosuccinate Synthase (EC 6.3.4.4), encoded by 1182673.3.144.peg. Rhea 15756; KEGG R01135; MetaNetX MNXR95495.
- H2O + IMP + NAD+ => H+ + NADH + Xanthosine 5-phosphate in the cytosol. IMP Dehydrogenase (EC 1.1.1.205), encoded by 1182673.3.3055_19.peg. Rhea 11711; KEGG R01130; MetaNetX MNXR100830.
- ATP + L-glutamine + H2O + Xanthosine 5-phosphate => AMP + L-glutamate + GMP + 2 H+ + Diphosphate in the cytosol. GMP Synthase (EC 6.3.5.2), encoded by 1182673.3.3056_17.peg. Rhea 11683; KEGG R01231; MetaNetX MNXR100384.
- GMP + H2O => Guanosine + phosphate in the cytosol. 5-Nucleotidase (GMP) (EC 3.1.3.5), encoded by A1U5_RS19510. Rhea 27717; KEGG R01227; MetaNetX MNXR100381.
- Guanosine + H2O => Guanine + D-ribose in the cytosol. Guanosine ribohydrolase (EC 3.2.2.1), encoded by A1U5_RS21750 or A1U5_RS11130. MetaNetX MNXR69180.
- ATP + Guanosine => ADP + GMP + H+ in the cytosol. guanosine kinase (EC 2.7.1.73), encoded by A1U5_RS19525. MetaNetX MNXR2817.
- Guanosine + H2O + H+ <=> Ammonium + xanthosine in the cytosol. Guanosine Aminohydrolase (EC 3.5.4.15), encoded by A1U5_RS11805. KEGG R02145; MetaNetX MNXR105466.
- H2O + xanthosine => D-ribose + Xanthine in the cytosol. Xanthosine hydrolase (EC 3.2.2.8), encoded by A1U5_RS11130 or A1U5_RS21750. MetaNetX MNXR70077.
- H2O + Xanthosine 5-phosphate => phosphate + xanthosine in the cytosol. 5-Nucleotidase (XMP) (EC 3.1.3.5), encoded by A1U5_RS19510. Rhea 28533; KEGG R02719; MetaNetX MNXR102029.
- ADP + Reduced thioredoxin => dADP + H2O + Oxidized thioredoxin in the cytosol. Ribonucleoside-Diphosphate Reductase (ADP) (EC 1.17.4.1), encoded by A1U5_RS10800 or (A1U5_RS08110 and A1U5_RS08120 and A1U5_RS08115) or A1U5_RS10805. KEGG R02017; MetaNetX MNXR104060.
- GDP + Reduced thioredoxin => dGDP + H2O + Oxidized thioredoxin in the cytosol. Ribonucleoside-Diphosphate Reductase (GDP) (EC 1.17.4.1), encoded by A1U5_RS10800 or (A1U5_RS08115 and A1U5_RS08110 and A1U5_RS08120) or A1U5_RS10805. KEGG R02019; MetaNetX MNXR104062.
- Reduced thioredoxin + UDP => dUDP + H2O + Oxidized thioredoxin in the cytosol. Ribonucleoside-Diphosphate Reductase (UDP) (EC 1.17.4.1), encoded by A1U5_RS10800 or (A1U5_RS08110 and A1U5_RS08120 and A1U5_RS08115) or A1U5_RS10805. KEGG R02018; MetaNetX MNXR104066.
- ATP + Reduced thioredoxin => dATP + H2O + Oxidized thioredoxin in the cytosol. ribonucleoside-triphosphate reductase (ATP) (EC 1.17.4.2), encoded by A1U5_RS22565. KEGG R02014; MetaNetX MNXR104070.
- GTP + Reduced thioredoxin => dGTP + H2O + Oxidized thioredoxin in the cytosol. ribonucleoside-triphosphate reductase (GTP) (EC 1.17.4.2), encoded by A1U5_RS22565. KEGG R02020; MetaNetX MNXR104073.
- ATP + H+ + sulfate => 5-adenylyl sulfate(2-) + Diphosphate in the cytosol. Sulfate Adenylyltransferase (EC 2.7.7.4), encoded by 1182673.3.3332_9.peg or 1182673.3.3333_10.peg. KEGG R00529; MetaNetX MNXR104240.
- 5-adenylyl sulfate(2-) + ATP => ADP + H+ + Phosphoadenosine phosphosulfate in the cytosol. Adenylyl-Sulfate Kinase (EC 2.7.1.25), encoded by 1182673.3.3331.peg. Rhea 24155; KEGG R00509; MetaNetX MNXR95159.
- ATP + Thymidine => ADP + dTMP + H+ in the cytosol. Thymidine Kinase (ATP:Thymidine) (EC 2.7.1.145, 2.7.1.21), encoded by (A1U5_RS15860 or WP_000068076.1) or WP_001559712.1. KEGG R01567; MetaNetX MNXR104885.
- ATP + UMP <=> ADP + UDP in the cytosol. UMP Kinase (EC 2.7.4.14, 2.7.4.22, 2.7.4.4), encoded by (WP_001220233.1 or A1U5_RS19540) or (WP_001295237.1 or A1U5_RS02555 or A1U5_RS00280). KEGG R00158; MetaNetX MNXR105118.
- Cytidine + ITP(3-) => CMP + H+ + IDP(3-) in the cytosol. ITPcytidine 5-phosphotransferase (EC 2.7.4.14), encoded by (WP_000125016.1 or A1U5_RS17340) or (WP_001559722.1 or A1U5_RS07530). MetaNetX MNXR73711.
- ATP + IDP(3-) <=> ADP + ITP(3-) in the cytosol. Nucleoside-Diphosphate Kinase (ATP:IDP) (EC 2.7.4.6), encoded by A1U5_RS09000 or WP_000963837.1. Rhea 30350; KEGG R00722; MetaNetX MNXR101941.

Subsystem: Nucleotide interconversion